Pathway: Amino sugar and nucleotide sugar metabolism - Vibrio parahaemolyticus RIMD 2210633
KEGG pathway vpa00520
Organism: Vibrio parahaemolyticus RIMD 2210633 (Prokaryotes > Bacteria > other Gammaproteobacteria > Vibrio)
Projected from a reference pathway through KEGG orthologs, so not all of it need apply to this organism.
Class: Metabolism > Glycan biosynthesis and metabolism

[UDP-MurNAc biosynthesis, Fru-6P => UDP-MurNAc (module M00995, complete in this genome)]
(1) D-Fructose 6-phosphate => D-Glucosamine 6-phosphate. L-Glutamine + D-Fructose 6-phosphate <=> L-Glutamate + D-Glucosamine 6-phosphate (R00768, EC 2.6.1.16). Catalysed by glutamine---fructose-6-phosphate transaminase (isomerizing): VP0359.
(2) D-Glucosamine 6-phosphate <=> alpha-D-Glucosamine 1-phosphate. alpha-D-Glucosamine 1-phosphate <=> D-Glucosamine 6-phosphate (R02060, EC 5.4.2.10). Catalysed by phosphoglucosamine mutase: VP2461.
(3) alpha-D-Glucosamine 1-phosphate => N-Acetyl-alpha-D-glucosamine 1-phosphate. Acetyl-CoA + alpha-D-Glucosamine 1-phosphate <=> CoA + N-Acetyl-alpha-D-glucosamine 1-phosphate (R05332, EC 2.3.1.157). Catalysed by bifunctional UDP-N-acetylglucosamine pyrophosphorylase / glucosamine-1-phosphate N-acetyltransferase: VP3067.
(4) N-Acetyl-alpha-D-glucosamine 1-phosphate => UDP-N-acetyl-alpha-D-glucosamine. UTP + N-Acetyl-alpha-D-glucosamine 1-phosphate <=> Diphosphate + UDP-N-acetyl-alpha-D-glucosamine (R00416, EC 2.7.7.23). Catalysed by bifunctional UDP-N-acetylglucosamine pyrophosphorylase / glucosamine-1-phosphate N-acetyltransferase: VP3067.
(5) UDP-N-acetyl-alpha-D-glucosamine => UDP-N-acetyl-3-(1-carboxyvinyl)-D-glucosamine. Phosphoenolpyruvate + UDP-N-acetyl-alpha-D-glucosamine <=> UDP-N-acetyl-3-(1-carboxyvinyl)-D-glucosamine + Orthophosphate (R00660, EC 2.5.1.7). Catalysed by UDP-N-acetylglucosamine 1-carboxyvinyltransferase: VP2658.
(6) UDP-N-acetyl-3-(1-carboxyvinyl)-D-glucosamine => UDP-N-acetylmuramate. UDP-N-acetylmuramate + NAD+ <=> UDP-N-acetyl-3-(1-carboxyvinyl)-D-glucosamine + NADH + H+ (R03191, EC 1.3.1.98). Catalysed by UDP-N-acetylmuramate dehydrogenase: VP2932. Alternatively: UDP-N-acetylmuramate + NADP+ <=> UDP-N-acetyl-3-(1-carboxyvinyl)-D-glucosamine + NADPH + H+ (R03192, EC 1.3.1.98). Catalysed by UDP-N-acetylmuramate dehydrogenase: VP2932.

[UDP-Gal biosynthesis, Gal => UDP-Gal (module M00554, complete in this genome)]
(1) alpha-D-Galactose => alpha-D-Galactose 1-phosphate. ATP + alpha-D-Galactose <=> ADP + alpha-D-Galactose 1-phosphate (R01092, EC 2.7.1.6). Catalysed by galactokinase: VP2398.
(2) alpha-D-Galactose 1-phosphate <=> UDP-alpha-D-galactose. UDP-glucose + alpha-D-Galactose 1-phosphate <=> D-Glucose 1-phosphate + UDP-alpha-D-galactose (R00955, EC 2.7.7.12). Catalysed by UDPglucose--hexose-1-phosphate uridylyltransferase: VP2399.

[UDP-GlcA/GalA biosynthesis, UDP-Glc => UDP-GlcA => UDP-GalA (module M00999, complete in this genome)]
(1) UDP-glucose => UDP-glucuronate. UDP-glucose + H2O + 2 NAD+ <=> UDP-glucuronate + 2 NADH + 2 H+ (R00286, EC 1.1.1.22). Catalysed by UDPglucose 6-dehydrogenase: VP0236.
(2) UDP-glucuronate <=> UDP-D-galacturonate (R01385, EC 5.1.3.6). Catalysed by UDP-glucuronate 4-epimerase: VP2023.

[UDP-Glc biosynthesis, Glc => UDP-Glc (module M00549, partly present)]
(1) alpha-D-Glucose => alpha-D-Glucose 6-phosphate. Reaction R01786 or R02189. No gene is listed for this step.
(2) alpha-D-Glucose 6-phosphate <=> D-Glucose 1-phosphate. D-Glucose 1-phosphate <=> alpha-D-Glucose 6-phosphate (R00959, EC 5.4.2.2). Catalysed by phosphoglucomutase: VP0839.
(3) D-Glucose 1-phosphate <=> UDP-glucose. UTP + D-Glucose 1-phosphate <=> Diphosphate + UDP-glucose (R00289, EC 2.7.7.9). Catalysed by UTP--glucose-1-phosphate uridylyltransferase: VP0237, VP2711.

[GDP-Man biosynthesis, Fru-6P => GDP-Man (module M01000, partly present)]
(1) D-Fructose 6-phosphate <=> D-Mannose 6-phosphate. D-Mannose 6-phosphate <=> D-Fructose 6-phosphate (R00772, EC 5.3.1.8). Catalysed by mannose-6-phosphate isomerase: VPA0967, VPA1425.
(2) D-Mannose 6-phosphate <=> D-Mannose 1-phosphate (R01818, EC 5.4.2.8). Catalysed by phosphomannomutase: VPA0535.
(3) D-Mannose 1-phosphate <=> GDP-mannose. Reaction R00885. No gene is listed for this step.

[Further reactions]
* 1,6-Anhydro-N-acetyl-beta-muramate => N-Acetylmuramic acid 6-phosphate. ATP + 1,6-Anhydro-N-acetyl-beta-muramate + H2O <=> ADP + N-Acetylmuramic acid 6-phosphate (R12755, EC 2.7.1.170). Catalysed by anhydro-N-acetylmuramic acid kinase: VP0544.
* N-Acetyl-D-glucosamine => N-Acetyl-D-glucosamine 6-phosphate. ATP + N-Acetyl-D-glucosamine <=> ADP + N-Acetyl-D-glucosamine 6-phosphate (R01201, EC 2.7.1.59). Catalysed by N-acetylglucosamine kinase: VP1494.
* UDP-glucose <=> UDP-alpha-D-galactose (R00291, EC 5.1.3.2). Catalysed by UDP-glucose 4-epimerase: VP2400, VPA0879.
* D-Glucosamine 6-phosphate => D-Fructose 6-phosphate. D-Glucosamine 6-phosphate + H2O <=> D-Fructose 6-phosphate + Ammonia (R00765, EC 3.5.99.6). Catalysed by glucosamine-6-phosphate deaminase: VPA0038.
* Chitin => N-Acetyl-D-glucosamine. Chitin + H2O <=> N-Acetyl-D-glucosamine + Chitin (R01206, EC 3.2.1.14). Catalysed by chitinase: VP2338, VPA0055.
* N-Acetyl-D-glucosamine 6-phosphate => D-Glucosamine 6-phosphate. N-Acetyl-D-glucosamine 6-phosphate + H2O <=> D-Glucosamine 6-phosphate + Acetate (R02059, EC 3.5.1.25). Catalysed by N-acetylglucosamine-6-phosphate deacetylase: VP0829.
* N-Acetyl-D-glucosamine => N-Acetyl-D-glucosamine 6-phosphate. Protein N(pi)-phospho-L-histidine + N-Acetyl-D-glucosamine <=> Protein histidine + N-Acetyl-D-glucosamine 6-phosphate (R05199, EC 2.7.1.193). Catalysed by sugar PTS system EIIA component: VP0793; N-acetylglucosamine PTS system EIICBA or EIICB component: VP0831.
* D-Glucosamine => D-Glucosamine 6-phosphate. ATP + D-Glucosamine <=> ADP + D-Glucosamine 6-phosphate (R01961, EC 2.7.1.8). Catalysed by glucosamine kinase: VP2485.
* Chitin => Chitobiose. Chitin + H2O <=> Chitobiose + Chitin (R02334, EC 3.2.1.14). Catalysed by chitinase: VP2338, VPA0055.
* Chitobiose => N-Acetyl-D-glucosamine. Chitobiose + H2O <=> 2 N-Acetyl-D-glucosamine (R00022, EC 3.2.1.52). Catalysed by beta-N-acetylhexosaminidase: VP0545; hexosaminidase: VP0755, VP2486.
* Chitobiose => N-Acetyl-D-glucosamine + N-Acetyl-alpha-D-glucosamine 1-phosphate. Chitobiose + Orthophosphate <=> N-Acetyl-D-glucosamine + N-Acetyl-alpha-D-glucosamine 1-phosphate (R09942, EC 2.4.1.280). Catalysed by N,N'-diacetylchitobiose phosphorylase: VP2487.
* N-Acetylmuramic acid 6-phosphate <=> N-Acetyl-D-glucosamine 6-phosphate. (R)-Lactate + N-Acetyl-D-glucosamine 6-phosphate <=> N-Acetylmuramic acid 6-phosphate + H2O (R08555, EC 4.2.1.126). Catalysed by N-acetylmuramic acid 6-phosphate etherase: VP0543, VPA1743.
* N-Acetylmuramate => N-Acetylmuramic acid 6-phosphate. N-Acetylmuramate + Protein N(pi)-phospho-L-histidine <=> N-Acetylmuramic acid 6-phosphate + Protein histidine (R08559, EC 2.7.1.192). Catalysed by sugar PTS system EIIA component: VP0793; N-acetylmuramic acid PTS system EIICB component: VPA1744.
* alpha-D-Glucose 6-phosphate <=> beta-D-Fructose 6-phosphate (R02740, EC 5.3.1.9). Catalysed by glucose-6-phosphate isomerase: VP2731.
* alpha-D-Glucose 6-phosphate <=> D-Fructose 6-phosphate (R13199, EC 5.3.1.9). Catalysed by glucose-6-phosphate isomerase: VP2731.
* D-Glucose 1-phosphate <=> ADP-glucose. ATP + D-Glucose 1-phosphate <=> Diphosphate + ADP-glucose (R00948, EC 2.7.7.27). Catalysed by glucose-1-phosphate adenylyltransferase: VP1023, VPA0833.
* D-Glucose 1-phosphate => dTDP-glucose. dTTP + D-Glucose 1-phosphate <=> Diphosphate + dTDP-glucose (R02328, EC 2.7.7.24). Catalysed by glucose-1-phosphate thymidylyltransferase: VP0223.
* D-Glucose => alpha-D-Glucose 6-phosphate. Protein N(pi)-phospho-L-histidine + D-Glucose <=> Protein histidine + alpha-D-Glucose 6-phosphate (R02738, EC 2.7.1.199). Catalysed by sugar PTS system EIIA component: VP0793; glucose PTS system EIICB or EIICBA component: VP2046, VPA1667.

[Modules complete in this genome]
* UDP-Gal biosynthesis, Gal => UDP-Gal (M00554)
* UDP-GlcNAc biosynthesis, prokaryotes, Fru-6P => UDP-GlcNAc (M00909)
* UDP-MurNAc biosynthesis, Fru-6P => UDP-MurNAc (M00995)
* UDP-GlcA/GalA biosynthesis, UDP-Glc => UDP-GlcA => UDP-GalA (M00999)
